Cardiolipin Biosynthesis CL(i-12:0/19:0/i-20:0/24:0) (SMP0328033)

Organism: Mus musculus
Category: Metabolite Pathway / Metabolic

Summary
Cardiolipin (CL) is an important component of the inner mitochondrial membrane where it constitutes about 20% of the total lipid composition. It is essential for the optimal function of numerous enzymes that are involved in mitochondrial energy metabolism (Wikipedia). Cardiolipin biosynthesis occurs mainly in the mitochondria, but there also exists an alternative synthesis route for CDP-diacylglycerol that takes place in the endoplasmic reticulum. This second route may supplement this pathway. All membrane-localized enzymes are coloured dark green in the image. First, dihydroxyacetone phosphate (or glycerone phosphate) from glycolysis is used by the cytosolic enzyme glycerol-3-phosphate dehydrogenase [NAD(+)] to synthesize sn-glycerol 3-phosphate. Second, the mitochondrial outer membrane enzyme glycerol-3-phosphate acyltransferase esterifies an acyl-group to the sn-1 position of sn-glycerol 3-phosphate to form 1-acyl-sn-glycerol 3-phosphate (lysophosphatidic acid or LPA). Third, the enzyme 1-acyl-sn-glycerol-3-phosphate acyltransferase converts LPA into phosphatidic acid (PA or 1,2-diacyl-sn-glycerol 3-phosphate) by esterifying an acyl-group to the sn-2 position of the glycerol backbone. PA is then transferred to the inner mitochondrial membrane to continue cardiolipin synthesis. Fourth, magnesium-dependent phosphatidate cytidylyltransferase catalyzes the conversion of PA into CDP-diacylglycerol. Fifth, CDP-diacylglycerol--glycerol-3-phosphate 3-phosphatidyltransferase synthesizes phosphatidylglycerophosphate (PGP). Sixth, phosphatidylglycerophosphatase and protein-tyrosine phosphatase dephosphorylates PGP to form phosphatidylglycerol (PG). Last, cardiolipin synthase catalyzes the synthesis of cardiolipin by transferring a phosphatidyl group from a second CDP-diacylglycerol to PG. It requires a divalent metal cation cofactor.

References
PMID 3027100, PMID 3755721, PMID 3015943, PMID 1721057, PMID 16682971, PMID 16141072